A KEGG organism pathway
Organism: Rhodopseudomonas palustris BisB5 (Prokaryotes > Bacteria > Alphaproteobacteria > Rhodopseudomonas)
Genes are placed on KEGG's reference pathway by orthology. The organism may not use every step.

## Reactions
* L-Selenocysteine => L-Alanine + Hydrogen selenide. L-Selenocysteine + Reduced acceptor <=> Hydrogen selenide + L-Alanine + Acceptor (R03599, EC 4.4.1.16). Catalysed by cysteine desulfurase / selenocysteine lyase: RPD_2459, RPD_3227.
* Selenate => Adenylyl selenate. ATP + Selenate <=> Diphosphate + Adenylyl selenate (R04929, EC 2.7.7.4). Catalysed by bifunctional enzyme CysN/CysC: RPD_1153; sulfate adenylyltransferase subunit 2: RPD_1154.
* L-Selenocystathionine => Selenohomocysteine. L-Selenocystathionine + H2O <=> Selenohomocysteine + Ammonia + Pyruvate (R04941, EC 4.4.1.13). Catalysed by cysteine-S-conjugate beta-lyase: RPD_2557.
* Selenohomocysteine => L-Selenomethionine. Selenohomocysteine + 5-Methyltetrahydropteroyltri-L-glutamate <=> L-Selenomethionine + Tetrahydropteroyltri-L-glutamate (R09365, EC 2.1.1.13, 2.1.1.14). Catalysed by 5-methyltetrahydrofolate--homocysteine methyltransferase: RPD_3541; 5-methyltetrahydropteroyltriglutamate--homocysteine methyltransferase: RPD_2245.
* L-Selenomethionine => Selenomethionyl-tRNA(Met). ATP + L-Selenomethionine + tRNA(Met) <=> AMP + Diphosphate + Selenomethionyl-tRNA(Met) (R04773, EC 6.1.1.10). Catalysed by methionyl-tRNA synthetase: RPD_2717.
* Selenite => Hydrogen selenide. Hydrogen selenide + 3 NADP+ + 3 H2O <=> Selenite + 3 NADPH + 5 H+ (R03596, EC 1.8.1.9). Catalysed by thioredoxin reductase (NADPH): RPD_1453, RPD_1645.
* Methylselenic acid => Methaneselenol. 2 NADPH + 2 H+ + Methylselenic acid <=> 2 NADP+ + 2 H2O + Methaneselenol (R09372, EC 1.8.1.9). Catalysed by thioredoxin reductase (NADPH): RPD_1453, RPD_1645.

This pathway is Selenocompound metabolism - Rhodopseudomonas palustris BisB5.
KEGG pathway rpd00450
Class: Metabolism > Metabolism of other amino acids
